KB1 (AGStecher/OMM12-Resource): PWY-8425
Organism: Enterococcus faecalis
14 reactions and 3 genes.

1. Acetyl-CoA:acetyl-CoA C-acetyltransferase, EC 2.3.1.16, 2.3.1.9
   2 Acetyl-CoA <-> CoA + Acetoacetyl-CoA  (cytosol)
   Genes: QQR12065_1
   KEGG R00238; MetaNetX MNXR95194

2. (R)-3-Hydroxybutanoyl-CoA:NADP+ oxidoreductase, EC 1.1.1.36
   H+ + NADPH + Acetoacetyl-CoA -> NADP + (R)-3-Hydroxybutanoyl-CoA  (cytosol)
   Genes: QQR11102_1
   KEGG R01977; MetaNetX MNXR107256

3. (3R)-3-Hydroxybutanoyl-CoA hydro-lyase, EC 4.2.1.55
   (R)-3-Hydroxybutanoyl-CoA <-> H2O + Crotonyl-CoA  (cytosol)
   Genes: QQR12433_1
   KEGG R03027; MetaNetX MNXR107898

4. (S)-3-Hydroxybutanoyl-CoA hydro-lyase, EC 4.2.1.55
   (S)-3-Hydroxybutyryl-CoA <-> H2O + Crotonyl-CoA  (cytosol)
   Genes: QQR12433_1
   KEGG R03026; MetaNetX MNXR97883

5. rxn03874, EC 4.2.1.55
   H2O + H+ + Crotonyl-CoA <-> 3-Hydroxybutanoyl-CoA  (cytosol)
   Genes: QQR12433_1
   KEGG R05595; MetaNetX MNXR109706

6. (S)-3-Hydroxybutanoyl-CoA:NADP+ oxidoreductase, EC 1.1.1.36
   2 H+ + NADPH + Acetoacetyl-CoA -> NADP + 3-Hydroxybutanoyl-CoA  (cytosol)
   Genes: QQR11102_1
   KEGG R05576; MetaNetX MNXR109694

7. 3_Hydroxybutyryl_CoA_reductase, EC 1.1.1.36
   NAD + M_3_Hydroxybutyryl_CoA <-> 2 H+ + NADH + Acetoacetyl-CoA  (cytosol)
   Genes: QQR11102_1

8. butanoyl-CoA:acetyl-CoA C-butanoyltransferase, EC 2.3.1.9, 2.3.1.16
   Acetyl-CoA + Butyryl-CoA <-> CoA + 3-Oxohexanoyl-CoA  (cytosol)
   Genes: QQR12065_1
   KEGG R01177; MetaNetX MNXR95196

9. (3R)-3-Hydroxyacyl-CoA:NADP+ oxidoreductase, EC 1.1.1.36
   H+ + NADPH + 3-Oxohexanoyl-CoA <-> NADP + (R)-Hydroxyhexanoyl-CoA  (cytosol)
   Genes: QQR11102_1

10. (3R)-3-Hydroxyacyl-CoA:NADP+ oxidoreductase, EC 1.1.1.36
   NADP + (R)-3-Hydroxyacyl-CoA <-> H+ + NADPH + 3-Oxoacyl-CoA  (cytosol)
   Genes: QQR11102_1
   KEGG R01779; MetaNetX MNXR107165

11. (3R)-3-Hydroxyacyl-CoA:NADP+ oxidoreductase, EC 1.1.1.36
   H+ + NADPH + 3-Oxodecanoyl-CoA <-> NADP + (R)-Hydroxydecanoyl-CoA  (cytosol)
   Genes: QQR11102_1

12. (R)-Hydroxyacyl-CoA:NADP oxidoreductase, EC 1.1.1.36
   H+ + NADPH + 3-Oxododecanoyl-CoA <-> NADP + (R)-3-Hydroxydodecanoyl-CoA  (cytosol)
   Genes: QQR11102_1

13. (3R)-3-Hydroxyacyl-CoA:NADP+ oxidoreductase, EC 1.1.1.36
   H+ + NADPH + 3-Oxotetradecanoyl-CoA <-> NADP + (R)-3-hydroxytetradecanoyl-coa  (cytosol)
   Genes: QQR11102_1

14. (3R)-3-Hydroxyacyl-CoA:NADP+ oxidoreductase, EC 1.1.1.36
   H+ + NADPH + 3-Oxooctanoyl-CoA <-> NADP + (R)-Hydroxyoctanoyl-CoA  (cytosol)
   Genes: QQR11102_1